bigg_iAF692-sbml3 (dengxiao01/model_contorl): Pentose phosphate pathway
Organism: Methanosarcina barkeri str. Fusaro
4 reactions and 1 gene.
The model file names no subsystems; reactions are grouped by the subsystem or pathway that their identifiers have in BiGG, VMH, KEGG or MetaCyc, so a group may be only a fragment of its pathway.

reaction | equation | compartment | EC | gene rule | PMID
mnxr146501c3 | beta-D-fructose 6-phosphate + 2 H(+) + D-erythrose 4-phosphate <=> D-sedoheptulose 7-phosphate + glyceraldehyde 3-phosphate | cytoplasm | 2.2.1.2 | - | -
mnxr104868c3 | alpha-D-ribose 5-phosphate + D-xylulose 5-phosphate <=> D-sedoheptulose 7-phosphate + glyceraldehyde 3-phosphate | cytoplasm | 2.2.1.1 | - | -
mnxr189850c3 | alpha-D-ribose 5-phosphate <=> D-ribulose 5-phosphate + 2 H(+) | cytoplasm | 5.3.1.6 | rpiA;Mbar_A3172 | -
mnxr104083c3 | D-ribulose 5-phosphate <=> D-xylulose 5-phosphate | cytoplasm | 5.1.3.1 | - | -